Propanoate metabolism in Lactobacillus apis
Subsystem of Lactobacillus apis strain R-53131 (Tjmoutinho/Lactobacillus), a genome-scale metabolic model of Lactobacillus apis. It holds 6 reactions and 7 genes.
The model file names no subsystems; reactions are grouped by the subsystem or pathway that their identifiers have in BiGG, VMH, KEGG or MetaCyc, so a group may be only a fragment of its pathway.

reaction | equation | compartment | EC | gene rule | PMID
(S)-2-Methyl-3-oxopropanoyl-CoA:pyruvate carboxyltransferase | Pyruvate + D-methylmalonyl-CoA <=> Oxaloacetate + Propionyl-CoA | cytosol | 2.1.3.1 | 303541_._4_._peg_._100 | -
Malonyl-CoA:pyruvate carboxytransferase | Pyruvate + Malonyl-CoA <=> Acetyl-CoA + Oxaloacetate | cytosol | 2.1.3.1 | 303541_._4_._peg_._100 | -
propanoyl-CoA:phosphate propanoyltransferase | Phosphate + Propionyl-CoA <=> CoA + Propionyl phosphate | cytosol | 2.3.1.-, 2.3.1.222, 2.3.1.8 | 303541_._4_._peg_._552 | -
ATP:propanoate phosphotransferase | ATP + Propionate <=> ADP + Propionyl phosphate | cytosol | 2.7.2.1, 2.7.2.15 | 303541_._4_._peg_._518 | -
3-oxopropanoate:NADP+ oxidoreductase (CoA-malonylating) | NADP + CoA + 3-Oxopropanoate <=> NADPH + H+ + Malonyl-CoA | cytosol | 1.2.1.-, 1.2.1.18, 1.2.1.75 | 303541_._4_._peg_._1338 | -
2-Hydroxybutyrate:NAD+ oxidoreductase | NAD + 2-Hydroxybutyrate <=> NADH + H+ + 2-Oxobutyrate | cytosol | 1.1.1.27 | 303541_._4_._peg_._1076 or 303541_._4_._peg_._255 or 303541_._4_._peg_._845 | -